# D-Amino acid metabolism - Dehalococcoides mccartyi 195
KEGG pathway det00470
Organism: Dehalococcoides mccartyi 195 (Prokaryotes > Bacteria > Chloroflexota > Dehalococcoides)
Genes are placed on KEGG's reference pathway by orthology. The organism may not use every step.
Class: Metabolism > Metabolism of other amino acids

Reactions
D-Alanine => D-Alanyl-D-alanine. ATP + 2 D-Alanine <=> ADP + Orthophosphate + D-Alanyl-D-alanine (R01150, EC 6.3.2.4). Catalysed by D-alanine-D-alanine ligase: DET0629.
D-Glutamine => D-Glutamate. D-Glutamine + H2O <=> D-Glutamate + Ammonia (R01579, EC 3.5.1.2). Catalysed by phosphoribosylformylglycinamidine synthase subunit PurQ / glutaminase: purQ (DET0378).
LL-2,6-Diaminoheptanedioate <=> meso-2,6-Diaminoheptanedioate (R02735, EC 5.1.1.7). Catalysed by diaminopimelate epimerase: dapF (DET0740).
meso-2,6-Diaminoheptanedioate => L-Lysine. meso-2,6-Diaminoheptanedioate <=> L-Lysine + CO2 (R00451, EC 4.1.1.20). Catalysed by diaminopimelate decarboxylase: lysA (DET0534).
